SRR22360846_bin.1 (ParkinsonLab/Chicken_microbiome): NAD salvage pathway I (PNC VI cycle)
Organism: an organism or community that the file does not name
4 reactions and 2 genes.

- ATP + NH3 + Deamido-NAD => PPi + 2 H+ + AMP + NAD in the cytosol. deamido-NAD+:ammonia ligase (AMP-forming) (EC 6.3.5.1), encoded by k141_16759_9640_11469. KEGG R00189; MetaNetX MNXR101897.
- H2O + ATP + Deamido-NAD + L-Glutamine => PPi + 2 H+ + AMP + NAD + L-Glutamate in the cytosol. Deamido-NAD+:L-glutamine amido-ligase (AMP-forming) (EC 6.3.5.1), encoded by k141_16759_9640_11469. KEGG R00257; MetaNetX MNXR97678.
- PRPP + Niacin => PPi + Nicotinate ribonucleotide in the cytosol. Nicotinate D-ribonucleotide:diphosphate phosphoribosyltransferase (EC 6.3.4.21, 2.4.2.11), encoded by k141_16759_7545_8966.
- H2O + ATP + PRPP + Niacin => PPi + Phosphate + H+ + ADP + Nicotinate ribonucleotide in the cytosol. nicotinic acid mononucleotide pyrophosphorylase (EC 6.3.4.21, 2.4.2.11), encoded by k141_16759_7545_8966. KEGG R01724; MetaNetX MNXR101909.